Arginine and proline metabolism in Staphylococcus epidermidis 12142587
Subsystem of AGORA2 Staphylococcus epidermidis 12142587, a genome-scale metabolic model of Staphylococcus epidermidis 12142587, version 2.01. It holds 35 reactions and 52 genes.

1. 1-Pyrroline-4-hydroxy-2-carboxylate aminohydrolase (decyclizing), EC 3.5.4.22
   1-Pyrroline-4-hydroxy-2-carboxylate + H2O + H+ <-> 2,5-Dioxopentanoate + Ammonium  (cytosol)
   Genes: C775_RS0104550

2. 5-deoxyadenosine nuclosidase
   5-Deoxyadenosine + H2O -> 5-deoxyribose + Adenine  (cytosol)

3. acetylornithine transaminase, EC 2.6.1.11
   N(2)-acetyl-L-ornithine + 2-Oxoglutarate <-> 2-acetamido-5-oxopentanoate + L-glutamate  (cytosol)
   Genes: 1235440.3.1605_7.peg or 1235440.3.7_7.peg

4. ornithine transacetylase, EC 2.3.1.35
   N(2)-acetyl-L-ornithine + L-glutamate <-> N-acetyl-L-glutamate(2-) + Ornithine  (cytosol)
   Genes: 1235440.3.1479_17.peg or 1235440.3.430_17.peg

5. acetylglutamate kinase, EC 2.7.2.8
   N-acetyl-L-glutamate(2-) + ATP -> N-acetyl-L-gamma-glutamyl phosphate(3-) + ADP  (cytosol)
   Genes: 1235440.3.8_19_1.peg

6. L-Arginine:glycine amidinotransferase
   4-Aminobutanoate + L-arginine <-> 4-Guanidinobutanoate + Ornithine  (cytosol)
   Genes: WP_017464576.1 or C775_RS0104585

7. ornithine cyclodeaminase, EC 4.3.1.12
   Ornithine -> Ammonium + L-proline  (cytosol)
   Genes: 1235440.3.2240.peg

8. L-ProlineNADP+ 5-oxidoreductase, EC 1.5.1.2
   NADP+ + L-proline <-> 1-Pyrroline-5-carboxylate + 2 H+ + NADPH  (cytosol)
   Genes: C775_RS0100165 or WP_002476800.1

9. L-ProlineNAD+ 5-Oxidoreductase, EC 1.5.1.2, 1.5.99.8
   NAD+ + L-proline -> 1-Pyrroline-5-carboxylate + 2 H+ + NADH  (cytosol)
   Genes: C775_RS0100165 or WP_002476800.1

10. Proline Dehydrogenase, EC 1.5.-.-, 1.5.99.8
   FAD + L-proline -> 1-Pyrroline-5-carboxylate + FADH2 + H+  (cytosol)
   Genes: C775_RS0104530

11. Adenosylmethionine Decarboxylase, EC 4.1.1.50
   S-Adenosyl-L-methionine + H+ -> S-Adenosylmethioninamine + CO2  (cytosol)

12. allophanate hydrolase, EC 3.5.1.54
   Allophanate + H2O + 3 H+ -> 2 CO2 + 2 Ammonium  (cytosol)
   Genes: (EQW00_RS10180 or WP_017464640.1 or WP_017465270.1) or ((C775_RS0105435 or C775_RS0112040) and (C775_RS0112045 or C775_RS0105430))

13. amidase, EC 3.5.1.4
   4-Guanidinobutanamide + H2O -> 4-Guanidinobutanoate + Ammonium  (cytosol)
   Genes: C775_RS0108000

14. amidase, EC 3.5.1.4
   H2O + 2-Phenylacetamide -> Ammonium + phenylacetate  (cytosol)
   Genes: C775_RS0108000

15. amidase, EC 3.5.1.4
   Acetamide + H2O -> Acetate + Ammonium  (cytosol)
   Genes: C775_RS0108000

16. amidase, EC 3.5.1.4
   Acrylamide + H2O -> acrylate + Ammonium  (cytosol)
   Genes: C775_RS0108000

17. Arginine deiminase, EC 3.5.3.6
   L-arginine + H2O -> L-citrulline + Ammonium  (cytosol)
   Genes: (WP_002474005.1 or C775_RS0107275) or (C775_RS0107275 or WP_002474005.1)

18. arginine decarboxylase, EC 4.1.1.19
   L-arginine + H+ -> agmatinium(2+) + CO2  (cytosol)
   Genes: C775_RS0110065

19. ATP:agmatine N4-phosphotransferase
   agmatinium(2+) + ATP <-> ADP + 2 H+ + N4-Phosphoagmatine  (cytosol)
   Genes: C775_RS0110285

20. Carbamate kinase, EC 2.7.2.2
   ATP + CO2 + Ammonium <-> ADP + Carbamoyl phosphate + 2 H+  (cytosol)
   Genes: C775_RS0102185 or arcC

21. N-acetylornithine carbamoyltransferase, EC 2.1.3.9
   N(2)-acetyl-L-ornithine + Carbamoyl phosphate -> N-Acetyl-L-citrulline + phosphate  (cytosol)
   Genes: C775_RS0100940 or WP_017464835.1 or WP_002473704.1 or WP_032605314.1

22. Creatinine iminohydrolase
   creatinine + H2O + H+ <-> N-Methylhydantoin + Ammonium  (cytosol)
   Genes: C775_RS0104540

23. L-Erythro-4-Hydroxyglutamate:2-Oxoglutarate Aminotransferase, EC 2.6.1.1
   2-Oxoglutarate + erythro-4-hydroxy-L-glutamate(1-) -> 4-hydroxy-2-oxoglutarate(2-) + L-glutamate  (cytosol)
   Genes: C775_RS0110815 or WP_032605340.1

24. gamma-glutamyl-gamma aminobutyric acid dehydrogenase, EC 1.2.1.-
   gamma-glutamyl-gamma-butyraldehyde + H2O + NADP+ <-> gamma-glutamyl-gamma aminobutyric acid + 2 H+ + NADPH  (cytosol)
   Genes: C775_RS0100700 or WP_002473708.1

25. Gamma-glutamyl-gamma aminobutyric acid dehydrogenase, NAD, EC 1.2.1.-
   gamma-glutamyl-gamma-butyraldehyde + H2O + NAD+ <-> gamma-glutamyl-gamma aminobutyric acid + 2 H+ + NADH  (cytosol)
   Genes: WP_002473708.1 or C775_RS0100700

26. methylthioadenosine nucleosidase, EC 3.2.2.16
   5-Methylthioadenosine + H2O -> 5-Methylthio-D-ribose + Adenine  (cytosol)
   Genes: C775_RS0105460 and C775_RS0105460

27. Nitric Oxide Synthase (Intermediate Forming), EC 1.14.13.39
   L-arginine + H+ + NADPH + O2 -> H2O + NADP+ + N-(omega)-Hydroxyarginine  (cytosol)
   Genes: C775_RS0109245

28. N-(omega)-Hydroxyarginine,NADPH:oxygen oxidoreductase (nitric-oxide-forming), EC 1.14.13.165
   NADPH + 2 N-(omega)-Hydroxyarginine + 2 O2 -> 2 L-citrulline + 2 H2O + H+ + NADP+ + 2 Nitric oxide  (cytosol)
   Genes: C775_RS0109245

29. Proline dehydrogenase (trans-4-Hydroxy-L-proline), EC 1.5.99.8
   trans-4-hydroxy-L-proline + FAD <-> L-1-Pyrroline-3-hydroxy-5-carboxylate + FADH2 + H+  (cytosol)
   Genes: C775_RS0104530 or C775_RS0111985

30. Spermidine:putrescine 4-aminobutyltransferase
   Putrescine + Spermidine <-> trimethylenediaminium + Homospermidine  (cytosol)
   Genes: WP_001831348.1 or C775_RS0105885

31. Putrescine:putrescine 4-aminobutyltransferase (ammonia-forming)
   2 Putrescine <-> Homospermidine + Ammonium  (cytosol)
   Genes: WP_001831348.1 or C775_RS0105885

32. Succinylarginine dihydrolase, EC 2.6.1.69
   2 H2O + 2 H+ + N2-Succinyl-L-arginine -> CO2 + 2 Ammonium + N2-Succinyl-L-ornithine  (cytosol)
   Genes: C775_RS0107275 or WP_002474005.1

33. Spermidine acetyltransferase, EC 2.3.1.57
   Acetyl-CoA + Spermidine -> N(1)-acetylspermidinium(2+) + CoA + H+  (cytosol)
   Genes: C775_RS0110060 or WP_001832188.1

34. Spermidine acetyltransferase (N8), EC 2.3.1.57, 2.6.1.29
   Acetyl-CoA + Spermidine -> CoA + H+ + N(8)-acetylspermidinium(2+)  (cytosol)
   Genes: WP_001832188.1 or C775_RS0110060

35. urease, EC 3.5.1.5
   H2O + 2 H+ + Urea -> CO2 + 2 Ammonium  (cytosol)
   Genes: (C775_RS0110590 and C775_RS0110600 and C775_RS0110595) or ((WP_017465116.1 or C775_RS0110580) and (C775_RS0110575 or WP_002498553.1) and C775_RS0110570 and (C775_RS0110585 or ureE))